Propanoate metabolism in Klebsiella pneumoniae 646 1568
Subsystem of AGORA2 Klebsiella pneumoniae 646 1568, a genome-scale metabolic model of Klebsiella pneumoniae 646 1568, version 2.01. It holds 15 reactions and 43 genes.
Reactions are grouped by the subsystem they have in other AGORA2 strains.

1. S Propane 1 2 diol dehydratase, EC 4.2.1.28
   (S)-propane-1,2-diol -> Water + Propanal  (cytoplasm)
   Genes: WP_002915744.1 or J054_RS15055 or J054_RS07930 or J054_RS07920 or WP_002915750.1 or J054_RS15045 or J054_RS07925 or J054_RS15050 or WP_002915746.1

2. 1,3-propanediol dehydrogenase, EC 1.1.1.202
   3-Hydroxypropanal + proton + Nicotinamide adenine dinucleotide - reduced -> Propane-1,3-diol + Nicotinamide adenine dinucleotide  (cytoplasm)

3. 2-Hydroxybutyrate:NAD+ Oxidoreductase, EC 1.1.1.27
   2-Hydroxybutyrate + Nicotinamide adenine dinucleotide <-> 2-Oxobutanoate + proton + Nicotinamide adenine dinucleotide - reduced  (cytoplasm)
   Genes: J054_RS18185 or J054_RS22900 or WP_002904491.1 or J054_RS01545

4. 2-Oxobutanoate formate lyase, EC 2.3.1.54
   2-Oxobutanoate + Coenzyme A -> Formate + Propanoyl-CoA  (cytoplasm)
   Genes: J054_RS02940 or J054_RS12435 or J054_RS05785 or J054_RS24150

5. 2-Methylcitrate Synthase, EC 2.3.3.5
   Water + Oxaloacetate + Propanoyl-CoA -> 2-methylcitrate(3-) + Coenzyme A + proton  (cytoplasm)
   Genes: J054_RS23290

6. Propanoyl-CoA:FAD 2,3-oxidoreductase
   Flavin adenine dinucleotide oxidized + Propanoyl-CoA <-> Flavin adenine dinucleotide reduced + acryloyl-CoA(4-)  (cytoplasm)
   Genes: J054_RS19150 or J054_RS19140 or WP_004151338.1

7. Phosphate acetyltransferase, EC 2.3.1.8
   hydrogenphosphate + Propanoyl-CoA -> Coenzyme A + Propanoyl phosphate  (cytoplasm)
   Genes: WP_002913722.1 or WP_002913196.1 or J054_RS00975

8. Propionate kinase, EC 2.7.2.1
   ADP + Propanoyl phosphate <-> ATP + Propionate  (cytoplasm)
   Genes: J054_RS00980 or J054_RS12430 or WP_002913195.1 or WP_002915859.1 or J054_RS12430 or J054_RS07845 or J054_RS12430 or WP_002915859.1

9. Acetate Coenzyme A Ligase (ADP-Forming), EC 6.2.1.13
   ATP + Coenzyme A + Propionate -> ADP + hydrogenphosphate + Propanoyl-CoA  (cytoplasm)
   Genes: unknown gene and (WP_002885145.1 or J054_RS02475)

10. S 2 Methyl 3 oxopropanoyl CoA pyruvate carboxyltransferase
   (S)-methylmalonyl-CoA(5-) + Pyruvate <-> Oxaloacetate + Propanoyl-CoA  (cytoplasm)
   Genes: J054_RS25695 or WP_002886928.1

11. Malonyl CoA pyruvate carboxytransferase
   Malonyl-CoA + Pyruvate <-> Acetyl-CoA + Oxaloacetate  (cytoplasm)
   Genes: WP_002886928.1 or J054_RS25695

12. 3-Hydroxypropionate Dehydrogenase, EC 1.1.1.59
   3-hydroxypropionate + Nicotinamide adenine dinucleotide <-> proton + 3-oxopropanoate + Nicotinamide adenine dinucleotide - reduced  (cytoplasm)
   Genes: J054_RS11630

13. 3-Oxopropanoate:NADP+ oxidoreductase (decarboxylating, CoA-acetylating)
   Coenzyme A + 3-oxopropanoate + Nicotinamide adenine dinucleotide phosphate <-> proton + Malonyl-CoA + Nicotinamide adenine dinucleotide phosphate - reduced  (cytoplasm)
   Genes: WP_002920570.1 or WP_002913227.1 or WP_004884666.1 or J054_RS10500 or J054_RS21855

14. Acetoacetyl Coenzyme A:Acetate Coa-Transferase, EC 6.2.1.16
   Acetoacetate + ATP + Coenzyme A -> Acetoacetyl-CoA + AMP + Diphosphate  (cytoplasm)
   Genes: (WP_002910904.1 or J054_RS12275 or WP_004150815.1) and unknown gene

15. methylmalonyl-CoA epimerase, EC 5.1.99.1
   (R)-methylmalonyl-CoA(5-) <-> (S)-methylmalonyl-CoA(5-)  (cytoplasm)
   Genes: J054_RS10415